One subsystem of AGORA2 Escherichia coli HM26, a genome-scale metabolic model of Escherichia coli HM26, version 2.01: 4 reactions and 3 genes.

1. Dimethylallyltranstransferase, EC 2.5.1.1
   Dimethylallyl diphosphate + Isopentenyl diphosphate -> Geranyl diphosphate + Diphosphate  (cytosol)
   Genes: unknown genes and HM26_RS08970 and HM26_RS22255

2. Geranyltranstransferase, EC 2.5.1.10
   Geranyl diphosphate + Isopentenyl diphosphate -> Farnesyl diphosphate + Diphosphate  (cytosol)
   Genes: unknown genes and HM26_RS08970 and HM26_RS22255) or HM26_RS22255

3. Farnesyltranstransferase, EC 2.5.1.29
   Farnesyl diphosphate + Isopentenyl diphosphate -> 2-trans,6-trans,10-trans-geranylgeranyl diphosphate(3-) + Diphosphate  (cytosol)
   Genes: HM26_RS08970

4. Farnesyltranstransferase (Trans, Trans, Cis-Geranylgeranyl Diphosphate-Generating), EC 2.5.1.-
   Farnesyl diphosphate + Isopentenyl diphosphate -> Diphosphate + trans,trans,cis-Geranylgeranyl diphosphate  (cytosol)
   Genes: HM26_RS01905

Subsystem: Cholesterol metabolism